P1_D11 (Mvgnu/glyclact): Glyoxylate Metabolism
Organism: an organism or community that the file does not name
5 reactions and 5 genes.
The model file names no subsystems; reactions are grouped by the subsystem or pathway that their identifiers have in BiGG, VMH, KEGG or MetaCyc, so a group may be only a fragment of its pathway.

- Dehydroglycine + H2O + H+ -> Glyoxylate + Ammonium in the cytosol. Dehydroglycine Hydratase, spontaneous (no gene).
- Glyoxylate + H+ + Nicotinamide adenine dinucleotide - reduced -> Glycolate + Nicotinamide adenine dinucleotide in the cytosol. Glycolate dehydrogenase (NAD) (EC 1.1.1.26, 1.1.1.29, 1.1.1.79), encoded by IFHBDIEI_00372 or IFHBDIEI_01441 or IFHBDIEI_03300 or IFHBDIEI_03685.
- Glyoxylate + H+ + Nicotinamide adenine dinucleotide phosphate - reduced -> Glycolate + Nicotinamide adenine dinucleotide phosphate in the cytosol. Glycolate dehydrogenase (NADP) (EC 1.1.1.79), encoded by IFHBDIEI_03300 or IFHBDIEI_03685.
- ATP + (R)-Glycerate -> 3-Phospho-D-glycerate + ADP + H+ in the cytosol. Glycerate kinase (EC 2.7.1.31), encoded by IFHBDIEI_03748.
- ATP + Coenzyme A + Oxalate <-> AMP + Oxalyl-CoA + Diphosphate in the cytosol. OXACOAL (EC 6.2.1.8), no gene assigned.

Genes: IFHBDIEI_03748, IFHBDIEI_00372, IFHBDIEI_01441, IFHBDIEI_03300, IFHBDIEI_03685